Lactobacillus brevis ATCC 14869 = DSM 20054 (Tjmoutinho/Lactobacillus): Butanoate metabolism
Organism: Levilactobacillus brevis ATCC 14869 = DSM 20054
3 reactions and 2 genes.
The model file names no subsystems; reactions are grouped by the subsystem or pathway that their identifiers have in BiGG, VMH, KEGG or MetaCyc, so a group may be only a fragment of its pathway.

reaction | equation | compartment | EC | gene rule | PMID
(R,R)-Butane-2,3-diol:NAD+ oxidoreductase | NAD + BDOH ⇌ NADH + H+ + ACTN | cytosol | 1.1.1.4 | 649758_._4_._peg_._1741 | -
(R)-Acetoin racemase | ACTN ⇌ (S)-Acetoin | cytosol | 5.1.2.4 | 649758_._4_._peg_._583 | -
Acetoin:NAD+ oxidoreductase | NAD + ACTN ⇌ NADH + H+ + DTYL | cytosol | 1.1.1.-, 1.1.1.304, 1.1.1.5 | 649758_._4_._peg_._1741 | -

Genes: 649758_._4_._peg_._1741, 649758_._4_._peg_._583